Glycolysis / Gluconeogenesis in Paracoccus denitrificans
Subsystem of Paracoccus_denitrificans_strain_DSM_413_SEED_model (Riemer1818/cattlelyst_models_2021), a genome-scale metabolic model of Paracoccus denitrificans. It holds 23 reactions and 56 genes.
The model file names no subsystems; reactions are grouped by the subsystem or pathway that their identifiers have in BiGG, VMH, KEGG or MetaCyc, so a group may be only a fragment of its pathway.

reaction | equation | compartment | EC | gene rule | PMID
rxn00247_c0: ATP oxaloacetate carboxy lyase transphosphorylatingphosphoenolpyruvate forming | ATP + Oxaloacetate → ADP + CO2 + Phosphoenolpyruvate | cytosol_0 | 4.1.1.49 | fig|266.10.peg.3693 | -
rxn00519_c0: ITP oxaloacetate carboxy lyase adding ITP phosphoenolpyruvate forming | Oxaloacetate + ITP ⇌ CO2 + Phosphoenolpyruvate + IDP | cytosol_0 | 4.1.1.32 | fig|266.10.peg.2036 | -
rxn00148_c0: ATP pyruvate 2 O phosphotransferase | ATP + Pyruvate ⇌ ADP + Phosphoenolpyruvate + H+ | cytosol_0 | 2.7.1.40 | fig|266.10.peg.5055 | -
rxn00459_c0: 2 phospho D glycerate hydro lyase phosphoenolpyruvate forming | 2-Phospho-D-glycerate ⇌ H2O + Phosphoenolpyruvate | cytosol_0 | 4.2.1.11 | fig|266.10.peg.1060 or fig|266.10.peg.2144 or fig|266.10.peg.1646 or fig|266.10.peg.4047 or fig|266.10.peg.4015 | -
rxn00305_c0: GTP oxaloacetate carboxy lyase adding GTPphosphoenolpyruvate forming | Oxaloacetate + GTP → CO2 + GDP + Phosphoenolpyruvate | cytosol_0 | 4.1.1.32 | fig|266.10.peg.2036 | -
rxn00499_c0: (S)-Lactate:NAD+ oxidoreductase | NAD + L-Lactate ⇌ NADH + Pyruvate + H+ | cytosol_0 | 1.1.1.27 | (fig|266.10.peg.1044 or fig|266.10.peg.4847 or fig|266.10.peg.685 or fig|266.10.peg.702) or (fig|266.10.peg.702 or fig|266.10.peg.685 or fig|266.10.peg.4847 or fig|266.10.peg.1044) | -
rxn00011_c0: pyruvate thiamin diphosphate acetaldehydetransferase decarboxylating | Pyruvate + TPP + H+ → CO2 + 2-Hydroxyethyl-ThPP | cytosol_0 | 1.2.4.1, 2.2.1.6, 4.1.1.1 | (fig|266.10.peg.4944 and fig|266.10.peg.4943) or (fig|266.10.peg.1962 and fig|266.10.peg.1963) or fig|266.10.peg.2836 | -
rxn02342_c0: 2-(alpha-Hydroxyethyl)thiamine diphosphate:lipoamide | Lipoamide + 2-Hydroxyethyl-ThPP ⇌ TPP + S-Acetyldihydrolipoamide | cytosol_0 | 1.2.4.1 | fig|266.10.peg.1963 and fig|266.10.peg.1962 | -
rxn01871_c0: acetyl-CoA:enzyme N6-(dihydrolipoyl)lysine S-acetyltransferase | Acetyl-CoA + Dihydrolipoamide ⇌ CoA + S-Acetyldihydrolipoamide | cytosol_0 | 2.3.1.12 | fig|266.10.peg.1961 or fig|266.10.peg.3352 | -
rxn00705_c0: D-Glucose-1-phosphate:D-glucose-1-phosphate 6-phosphotransferase | 2 H+ + 2 Glucose-1-phosphate ⇌ D-Glucose + alpha-D-glucose-1,6-biphosphate | cytosol_0 | 2.7.1.41 | fig|266.10.peg.688 or fig|266.10.peg.663 | -
rxn01171_c0: D glucose 1 epimerase | D-Glucose ⇌ beta-D-Glucose | cytosol_0 | 5.1.3.3 | fig|266.10.peg.2513 | -
rxn01169_c0: ATP beta D glucose 6 phosphotransferase | ATP + beta-D-Glucose ⇌ ADP + H+ + beta-D-Glucose 6-phosphate | cytosol_0 | 2.7.1.1, 2.7.1.2 | fig|266.10.peg.1082 | -
rxn02380_c0: beta-D-Glucose 6-phosphate ketol-isomerase | beta-D-Glucose 6-phosphate ⇌ D-fructose-6-phosphate | cytosol_0 | 5.3.1.9 | fig|266.10.peg.1393 | -
rxn01977_c0: alpha-D-Glucose 6-phosphate ketol-isomerase | D-glucose-6-phosphate ⇌ beta-D-Glucose 6-phosphate | cytosol_0 | 5.1.3.15, 5.3.1.9 | fig|266.10.peg.1393 | -
rxn01106_c0: 2-Phospho-D-glycerate 2,3-phosphomutase | 2-Phospho-D-glycerate ⇌ 3-Phosphoglycerate | cytosol_0 | 5.4.2.1, 5.4.2.11, 5.4.2.12 | fig|266.10.peg.4862 or fig|266.10.peg.2377 | -
rxn01100_c0: ATP:3-phospho-D-glycerate 1-phosphotransferase | ATP + 3-Phosphoglycerate ⇌ ADP + 1,3-Bisphospho-D-glycerate | cytosol_0 | 2.7.2.3 | fig|266.10.peg.1429 | -
rxn00781_c0: D-Glyceraldehyde-3-phosphate:NAD+ oxidoreductase(phosphorylating) | NAD + Phosphate + Glyceraldehyde3-phosphate ⇌ NADH + H+ + 1,3-Bisphospho-D-glycerate | cytosol_0 | 1.2.1.12, 1.2.1.59 | fig|266.10.peg.3622 or fig|266.10.peg.4009 | -
rxn01216_c0: 3 phospho D glycerate 1 2 phosphomutase | H+ + 1,3-Bisphospho-D-glycerate ⇌ DPG | cytosol_0 | 5.4.2.1, 5.4.2.4 | fig|266.10.peg.4947 or fig|266.10.peg.4692 | -
rxn00782_c0: D-Glyceraldehyde-3-phosphate:NADP+ oxidoreductase(phosphorylating) | NADPH + H+ + 1,3-Bisphospho-D-glycerate → NADP + Phosphate + Glyceraldehyde3-phosphate | cytosol_0 | 1.2.1.13, 1.2.1.59 | fig|266.10.peg.5036 or fig|266.10.peg.3339 or fig|266.10.peg.2968 | -
rxn00747_c0: D glyceraldehyde 3 phosphate aldose ketose isomerase | Glyceraldehyde3-phosphate ⇌ Glycerone-phosphate | cytosol_0 | 5.3.1.1 | fig|266.10.peg.3919 or fig|266.10.peg.2234 | -
rxn00543_c0: Ethanol:NAD+ oxidoreductase | NAD + Ethanol ⇌ NADH + H+ + Acetaldehyde | cytosol_0 | 1.1.1.1, 1.1.1.71 | (fig|266.10.peg.2967 or fig|266.10.peg.3019 or fig|266.10.peg.158 or fig|266.10.peg.5147 or fig|266.10.peg.3258) or (fig|266.10.peg.3019 or fig|266.10.peg.2967 or fig|266.10.peg.3258 or fig|266.10.peg.5147 or fig|266.10.peg.158) | -
rxn00506_c0: Acetaldehyde:NAD+ oxidoreductase | H2O + NAD + Acetaldehyde → NADH + Acetate + 2 H+ | cytosol_0 | 1.2.1.3, 1.2.1.5 | fig|266.10.peg.4902 or fig|266.10.peg.3106 or fig|266.10.peg.3242 or fig|266.10.peg.157 or fig|266.10.peg.4766 or fig|266.10.peg.4578 or fig|266.10.peg.1969 or fig|266.10.peg.1645 or fig|266.10.peg.1162 or fig|266.10.peg.5146 or fig|266.10.peg.3341 or fig|266.10.peg.3311 or fig|266.10.peg.2948 or fig|266.10.peg.3490 | -
rxn00704_c0: alpha-D-Glucose 1-phosphate 1,6-phosphomutase | Glucose-1-phosphate ⇌ D-glucose-6-phosphate | cytosol_0 | 5.4.2.2, 5.4.2.5 | fig|266.10.peg.3579 | -